Cardiolipin Biosynthesis CL(i-12:0/16:0/16:0/19:0) (SMP0685765)

Organism: Rattus norvegicus
Category: Metabolite Pathway / Metabolic
Propagated by homology from SMP0235136

Summary
Cardiolipin (CL) is an important component of the inner mitochondrial membrane where it constitutes about 20% of the total lipid composition. It is essential for the optimal function of numerous enzymes that are involved in mitochondrial energy metabolism (Wikipedia). Cardiolipin biosynthesis occurs mainly in the mitochondria, but there also exists an alternative synthesis route for CDP-diacylglycerol that takes place in the endoplasmic reticulum. This second route may supplement this pathway. All membrane-localized enzymes are coloured dark green in the image. First, dihydroxyacetone phosphate (or glycerone phosphate) from glycolysis is used by the cytosolic enzyme glycerol-3-phosphate dehydrogenase [NAD(+)] to synthesize sn-glycerol 3-phosphate. Second, the mitochondrial outer membrane enzyme glycerol-3-phosphate acyltransferase esterifies an acyl-group to the sn-1 position of sn-glycerol 3-phosphate to form 1-acyl-sn-glycerol 3-phosphate (lysophosphatidic acid or LPA). Third, the enzyme 1-acyl-sn-glycerol-3-phosphate acyltransferase converts LPA into phosphatidic acid (PA or 1,2-diacyl-sn-glycerol 3-phosphate) by esterifying an acyl-group to the sn-2 position of the glycerol backbone. PA is then transferred to the inner mitochondrial membrane to continue cardiolipin synthesis. Fourth, magnesium-dependent phosphatidate cytidylyltransferase catalyzes the conversion of PA into CDP-diacylglycerol. Fifth, CDP-diacylglycerol--glycerol-3-phosphate 3-phosphatidyltransferase synthesizes phosphatidylglycerophosphate (PGP). Sixth, phosphatidylglycerophosphatase and protein-tyrosine phosphatase dephosphorylates PGP to form phosphatidylglycerol (PG). Last, cardiolipin synthase catalyzes the synthesis of cardiolipin by transferring a phosphatidyl group from a second CDP-diacylglycerol to PG. It requires a divalent metal cation cofactor.

References
PMID 15057822, PMID 22673903, PMID 15489334, PMID 15632090